Phenylalanine metabolism in Thermofilum pendens (strain Hrk 5)
Subsystem of Path2Models BMID000000141840, a genome-scale metabolic model of Thermofilum pendens (strain Hrk 5). It holds 5 reactions and 6 genes.
The model assigns no subsystems; reactions are grouped by the KEGG pathway of their KEGG reaction, so a group may be only a fragment of its pathway. Arrows are two-way because the pipeline did not curate directions.

1. L-Phenylalanine:2-oxoglutarate aminotransferase, EC 2.6.1.1, 2.6.1.24, 2.6.1.42, 2.6.1.5, 2.6.1.57, 2.6.1.58, 2.6.1.60, 2.6.1.7, 2.6.1.9
   2-oxoglutarate + L-phenylalanine ⇌ keto-phenylpyruvate + L-glutamate  (intracellular)
   Genes: TPEN_RS00410 or TPEN_RS01270 or TPEN_RS07255 or TPEN_RS08495

2. L-phenylalanine:NAD+ oxidoreductase (deaminating), EC 1.4.1.20, 1.4.1.9
   H2O + NAD(+) + L-phenylalanine ⇌ H(+) + NADH(2-) + NH4(+) + keto-phenylpyruvate  (intracellular)
   Genes: TPEN_RS00410 or TPEN_RS01270 or TPEN_RS07255 or TPEN_RS08495

3. Phenylethylalcohol:NAD+ oxidoreductase, EC 1.1.1.1, 1.1.1.90
   H(+) + NADH(2-) + phenylacetaldehyde ⇌ 2-phenylethanol + NAD(+)  (intracellular)
   Genes: MetaCyc_GHSG_872_MONOMER or MetaCyc_GHSG_1572_MONOMER

4. L-Phenylalanine:oxygen oxidoreductase (deaminating), EC 1.4.3.2
   H2O + dioxygen + L-phenylalanine ⇌ NH4(+) + keto-phenylpyruvate + hydrogen peroxide  (intracellular)
   Genes: TPEN_RS00410 or TPEN_RS01270 or TPEN_RS07255 or TPEN_RS08495

5. L-phenylalanine:pyruvate aminotransferase, EC 2.6.1.58
   pyruvate + L-phenylalanine ⇌ keto-phenylpyruvate + L-alanine zwitterion  (intracellular)
   Genes: TPEN_RS00410 or TPEN_RS01270 or TPEN_RS07255 or TPEN_RS08495

Genes: TPEN_RS00410, TPEN_RS01270, TPEN_RS07255, TPEN_RS08495, MetaCyc_GHSG_872_MONOMER, MetaCyc_GHSG_1572_MONOMER